Arnold2014_fum2_Cntl_Loopless_100140 (HAHerrmann/FluxSamplingCol0Fum2): glycine synthesis
Organism: Arabidopsis thaliana
7 reactions and 17 genes.

1. Thr aldolase (ThrA_c), EC 4.1.2.5
   Threonine → Glycine + Acetaldehyde  (cytosol)
   Genes: THA1 [AT1G08630]

2. ACD oxidoreductase (ACDOxRed_c), EC 1.2.1.3
   Acetaldehyde + NAD+ + H2O, water → Acetate + H+, proton + NADH  (cytosol)
   Genes: ALDH22A1 [AT3G66658] or ALDH2C4 [AT3G24503] or ALDH3F1 [AT4G36250] or ALDH3H1 [AT1G44170] or ALDH7B4 [AT1G54100]

3. Catalase (CAT_h), EC 1.11.1.6
   2 Hydrogen peroxide → O2, oxygen + 2 H2O, water  (chloroplast)
   Genes: 4*(CAT3 [AT1G20620] or CAT1 [AT1G20630] or CAT2 [AT4G35090]) Closed in the default model.

4. GCA oxidase (GCAO_h), EC 1.1.3.15
   O2, oxygen + Glycolate → Glyoxylate + Hydrogen peroxide  (chloroplast)
   Genes: GOX1 [AT3G14420] or GOX2 [AT3G14415] Closed in the default model.

5. Ser:GLX aminotransferase (SGAT_h), EC 2.6.1.45
   Serine + Glyoxylate → Glycine + Hydroxypyruvate  (chloroplast)
   Genes: 2*(AGT [AT2G13360] Closed in the default model.

6. GCEA dehydrogenase (GCEADH_h), EC 1.1.1.29
   H+, proton + NADH + Hydroxypyruvate → Glycerate + NAD+  (chloroplast)
   Genes: HPR [AT1G68010] Closed in the default model.

7. Glu:GLX aminotransferase (GGAT_h), EC 2.6.1.4
   Glyoxylate + Glutamate → alpha-Ketoglutarate, 2-Oxoglutarate + Glycine  (chloroplast)
   Genes: GGT1 [AT1G23310] or AOAT2 [AT1G70580] Closed in the default model.

Genes: THA1, ALDH22A1, ALDH2C4, ALDH3F1, ALDH3H1, ALDH7B4, GOX1, GOX2, 4*, CAT3, CAT1, CAT2, 2*, AGT, HPR, GGT1, AOAT2